A KEGG organism pathway
Organism: Roseiflexus castenholzii (Prokaryotes > Bacteria > Chloroflexota > Roseiflexus)
Derived from the reference map by orthology, which does not show that the pathway is active here.

Reaction sequence 1
1) Acetyl-[acyl-carrier protein] + Malonyl-[acyl-carrier protein] => Acetoacetyl-[acp]. Acetyl-[acyl-carrier protein] + Malonyl-[acyl-carrier protein] <=> Acetoacetyl-[acp] + CO2 + Acyl-carrier protein (R04355, EC 2.3.1.179). Catalysed by 3-oxoacyl-[acyl-carrier-protein] synthase II: Rcas_0379, Rcas_1492, Rcas_4277, Rcas_4432.
2) Acetoacetyl-[acp] => (3R)-3-Hydroxybutanoyl-[acyl-carrier protein]. (3R)-3-Hydroxybutanoyl-[acyl-carrier protein] + NADP+ <=> Acetoacetyl-[acp] + NADPH + H+ (R04533, EC 1.1.1.100). Catalysed by 3-oxoacyl-[acyl-carrier protein] reductase: Rcas_0104, Rcas_0151, Rcas_2488, Rcas_2536, Rcas_3253, Rcas_3966.
3) (3R)-3-Hydroxybutanoyl-[acyl-carrier protein] => But-2-enoyl-[acyl-carrier protein]. (3R)-3-Hydroxybutanoyl-[acyl-carrier protein] <=> But-2-enoyl-[acyl-carrier protein] + H2O (R04428, EC 4.2.1.59). Catalysed by 3-hydroxyacyl-[acyl-carrier-protein] dehydratase: Rcas_2956.
4) But-2-enoyl-[acyl-carrier protein] => Butyryl-[acp]. Butyryl-[acp] + NAD+ <=> But-2-enoyl-[acyl-carrier protein] + NADH + H+ (R04429, EC 1.3.1.9). Catalysed by enoyl-[acyl-carrier protein] reductase I: Rcas_3406. Alternatively: Butyryl-[acp] + NADP+ <=> But-2-enoyl-[acyl-carrier protein] + NADPH + H+ (R04430, EC 1.3.1.10). Catalysed by enoyl-[acyl-carrier protein] reductase I: Rcas_3406.
5) Butyryl-[acp] + Malonyl-[acyl-carrier protein] => 3-Oxohexanoyl-[acp]. Butyryl-[acp] + Malonyl-[acyl-carrier protein] <=> 3-Oxohexanoyl-[acp] + CO2 + Acyl-carrier protein (R04952, EC 2.3.1.179). Catalysed by 3-oxoacyl-[acyl-carrier-protein] synthase II: Rcas_0379, Rcas_1492, Rcas_4277, Rcas_4432.
6) 3-Oxohexanoyl-[acp] => (3R)-3-Hydroxyhexanoyl-[acyl-carrier protein]. (3R)-3-Hydroxyhexanoyl-[acyl-carrier protein] + NADP+ <=> 3-Oxohexanoyl-[acp] + NADPH + H+ (R04953, EC 1.1.1.100). Catalysed by 3-oxoacyl-[acyl-carrier protein] reductase: Rcas_0104, Rcas_0151, Rcas_2488, Rcas_2536, Rcas_3253, Rcas_3966.
7) (3R)-3-Hydroxyhexanoyl-[acyl-carrier protein] => trans-Hex-2-enoyl-[acp]. (3R)-3-Hydroxyhexanoyl-[acyl-carrier protein] <=> trans-Hex-2-enoyl-[acp] + H2O (R04954, EC 4.2.1.59). Catalysed by 3-hydroxyacyl-[acyl-carrier-protein] dehydratase: Rcas_2956.
8) trans-Hex-2-enoyl-[acp] => Hexanoyl-[acp]. Hexanoyl-[acp] + NAD+ <=> trans-Hex-2-enoyl-[acp] + NADH + H+ (R04955, EC 1.3.1.9). Catalysed by enoyl-[acyl-carrier protein] reductase I: Rcas_3406. Alternatively: Hexanoyl-[acp] + NADP+ <=> trans-Hex-2-enoyl-[acp] + NADPH + H+ (R04956, EC 1.3.1.10). Catalysed by enoyl-[acyl-carrier protein] reductase I: Rcas_3406.
9) Hexanoyl-[acp] + Malonyl-[acyl-carrier protein] => 3-Oxooctanoyl-[acp]. Hexanoyl-[acp] + Malonyl-[acyl-carrier protein] <=> 3-Oxooctanoyl-[acp] + CO2 + Acyl-carrier protein (R04957, EC 2.3.1.179). Catalysed by 3-oxoacyl-[acyl-carrier-protein] synthase II: Rcas_0379, Rcas_1492, Rcas_4277, Rcas_4432.
10) 3-Oxooctanoyl-[acp] => (3R)-3-Hydroxyoctanoyl-[acyl-carrier protein]. (3R)-3-Hydroxyoctanoyl-[acyl-carrier protein] + NADP+ <=> 3-Oxooctanoyl-[acp] + NADPH + H+ (R04536, EC 1.1.1.100). Catalysed by 3-oxoacyl-[acyl-carrier protein] reductase: Rcas_0104, Rcas_0151, Rcas_2488, Rcas_2536, Rcas_3253, Rcas_3966.
11) (3R)-3-Hydroxyoctanoyl-[acyl-carrier protein] => trans-Oct-2-enoyl-[acp]. (3R)-3-Hydroxyoctanoyl-[acyl-carrier protein] <=> trans-Oct-2-enoyl-[acp] + H2O (R04537, EC 4.2.1.59). Catalysed by 3-hydroxyacyl-[acyl-carrier-protein] dehydratase: Rcas_2956.
12) trans-Oct-2-enoyl-[acp] => Octanoyl-[acp]. Octanoyl-[acp] + NAD+ <=> trans-Oct-2-enoyl-[acp] + NADH + H+ (R04958, EC 1.3.1.9). Catalysed by enoyl-[acyl-carrier protein] reductase I: Rcas_3406. Alternatively: Octanoyl-[acp] + NADP+ <=> trans-Oct-2-enoyl-[acp] + NADPH + H+ (R04959, EC 1.3.1.10). Catalysed by enoyl-[acyl-carrier protein] reductase I: Rcas_3406.
13) Octanoyl-[acp] + Malonyl-[acyl-carrier protein] => 3-Oxodecanoyl-[acp]. Octanoyl-[acp] + Malonyl-[acyl-carrier protein] <=> 3-Oxodecanoyl-[acp] + CO2 + Acyl-carrier protein (R04960, EC 2.3.1.179). Catalysed by 3-oxoacyl-[acyl-carrier-protein] synthase II: Rcas_0379, Rcas_1492, Rcas_4277, Rcas_4432.
14) 3-Oxodecanoyl-[acp] => (3R)-3-Hydroxydecanoyl-[acyl-carrier protein]. (3R)-3-Hydroxydecanoyl-[acyl-carrier protein] + NADP+ <=> 3-Oxodecanoyl-[acp] + NADPH (R04534, EC 1.1.1.100). Catalysed by 3-oxoacyl-[acyl-carrier protein] reductase: Rcas_0104, Rcas_0151, Rcas_2488, Rcas_2536, Rcas_3253, Rcas_3966.
15) (3R)-3-Hydroxydecanoyl-[acyl-carrier protein] => trans-Dec-2-enoyl-[acp]. (3R)-3-Hydroxydecanoyl-[acyl-carrier protein] <=> trans-Dec-2-enoyl-[acp] + H2O (R04535, EC 4.2.1.59). Catalysed by 3-hydroxyacyl-[acyl-carrier-protein] dehydratase: Rcas_2956.
16) trans-Dec-2-enoyl-[acp] => Decanoyl-[acp]. Decanoyl-[acp] + NAD+ <=> trans-Dec-2-enoyl-[acp] + NADH + H+ (R04961, EC 1.3.1.9). Catalysed by enoyl-[acyl-carrier protein] reductase I: Rcas_3406. Alternatively: Decanoyl-[acp] + NADP+ <=> trans-Dec-2-enoyl-[acp] + NADPH + H+ (R04962, EC 1.3.1.10). Catalysed by enoyl-[acyl-carrier protein] reductase I: Rcas_3406.
17) Decanoyl-[acp] + Malonyl-[acyl-carrier protein] => 3-Oxododecanoyl-[acp]. Decanoyl-[acp] + Malonyl-[acyl-carrier protein] <=> 3-Oxododecanoyl-[acp] + CO2 + Acyl-carrier protein (R04963, EC 2.3.1.179). Catalysed by 3-oxoacyl-[acyl-carrier-protein] synthase II: Rcas_0379, Rcas_1492, Rcas_4277, Rcas_4432.
18) 3-Oxododecanoyl-[acp] => (3R)-3-Hydroxydodecanoyl-[acyl-carrier protein]. (3R)-3-Hydroxydodecanoyl-[acyl-carrier protein] + NADP+ <=> 3-Oxododecanoyl-[acp] + NADPH + H+ (R04964, EC 1.1.1.100). Catalysed by 3-oxoacyl-[acyl-carrier protein] reductase: Rcas_0104, Rcas_0151, Rcas_2488, Rcas_2536, Rcas_3253, Rcas_3966.
19) (3R)-3-Hydroxydodecanoyl-[acyl-carrier protein] => trans-Dodec-2-enoyl-[acp]. (3R)-3-Hydroxydodecanoyl-[acyl-carrier protein] <=> trans-Dodec-2-enoyl-[acp] + H2O (R04965, EC 4.2.1.59). Catalysed by 3-hydroxyacyl-[acyl-carrier-protein] dehydratase: Rcas_2956.
20) trans-Dodec-2-enoyl-[acp] => Dodecanoyl-[acyl-carrier protein]. Dodecanoyl-[acyl-carrier protein] + NAD+ <=> trans-Dodec-2-enoyl-[acp] + NADH + H+ (R04724, EC 1.3.1.9). Catalysed by enoyl-[acyl-carrier protein] reductase I: Rcas_3406. Alternatively: Dodecanoyl-[acyl-carrier protein] + NADP+ <=> trans-Dodec-2-enoyl-[acp] + NADPH + H+ (R04725, EC 1.3.1.10). Catalysed by enoyl-[acyl-carrier protein] reductase I: Rcas_3406.
21) Dodecanoyl-[acyl-carrier protein] + Malonyl-[acyl-carrier protein] => 3-Oxotetradecanoyl-[acp]. Dodecanoyl-[acyl-carrier protein] + Malonyl-[acyl-carrier protein] <=> 3-Oxotetradecanoyl-[acp] + CO2 + Acyl-carrier protein (R04726, EC 2.3.1.179). Catalysed by 3-oxoacyl-[acyl-carrier-protein] synthase II: Rcas_0379, Rcas_1492, Rcas_4277, Rcas_4432.
22) 3-Oxotetradecanoyl-[acp] => (3R)-3-Hydroxytetradecanoyl-[acyl-carrier protein]. (3R)-3-Hydroxytetradecanoyl-[acyl-carrier protein] + NADP+ <=> 3-Oxotetradecanoyl-[acp] + NADPH + H+ (R04566, EC 1.1.1.100). Catalysed by 3-oxoacyl-[acyl-carrier protein] reductase: Rcas_0104, Rcas_0151, Rcas_2488, Rcas_2536, Rcas_3253, Rcas_3966.
23) (3R)-3-Hydroxytetradecanoyl-[acyl-carrier protein] => trans-Tetradec-2-enoyl-[acp]. (3R)-3-Hydroxytetradecanoyl-[acyl-carrier protein] <=> trans-Tetradec-2-enoyl-[acp] + H2O (R04568, EC 4.2.1.59). Catalysed by 3-hydroxyacyl-[acyl-carrier-protein] dehydratase: Rcas_2956.
24) trans-Tetradec-2-enoyl-[acp] => Tetradecanoyl-[acp]. Tetradecanoyl-[acp] + NAD+ <=> trans-Tetradec-2-enoyl-[acp] + NADH + H+ (R04966, EC 1.3.1.9). Catalysed by enoyl-[acyl-carrier protein] reductase I: Rcas_3406. Alternatively: Tetradecanoyl-[acp] + NADP+ <=> trans-Tetradec-2-enoyl-[acp] + NADPH + H+ (R04967, EC 1.3.1.10). Catalysed by enoyl-[acyl-carrier protein] reductase I: Rcas_3406.
25) Tetradecanoyl-[acp] + Malonyl-[acyl-carrier protein] => 3-Oxohexadecanoyl-[acp]. Tetradecanoyl-[acp] + Malonyl-[acyl-carrier protein] <=> 3-Oxohexadecanoyl-[acp] + CO2 + Acyl-carrier protein (R04968, EC 2.3.1.179). Catalysed by 3-oxoacyl-[acyl-carrier-protein] synthase II: Rcas_0379, Rcas_1492, Rcas_4277, Rcas_4432.
26) 3-Oxohexadecanoyl-[acp] => (3R)-3-Hydroxypalmitoyl-[acyl-carrier protein]. (3R)-3-Hydroxypalmitoyl-[acyl-carrier protein] + NADP+ <=> 3-Oxohexadecanoyl-[acp] + NADPH + H+ (R04543, EC 1.1.1.100). Catalysed by 3-oxoacyl-[acyl-carrier protein] reductase: Rcas_0104, Rcas_0151, Rcas_2488, Rcas_2536, Rcas_3253, Rcas_3966.
27) (3R)-3-Hydroxypalmitoyl-[acyl-carrier protein] => trans-Hexadec-2-enoyl-[acp]. (3R)-3-Hydroxypalmitoyl-[acyl-carrier protein] <=> trans-Hexadec-2-enoyl-[acp] + H2O (R04544, EC 4.2.1.59). Catalysed by 3-hydroxyacyl-[acyl-carrier-protein] dehydratase: Rcas_2956.
28) trans-Hexadec-2-enoyl-[acp] => Hexadecanoyl-[acp]. Hexadecanoyl-[acp] + NAD+ <=> trans-Hexadec-2-enoyl-[acp] + NADH + H+ (R04969, EC 1.3.1.9). Catalysed by enoyl-[acyl-carrier protein] reductase I: Rcas_3406. Alternatively: Hexadecanoyl-[acp] + NADP+ <=> trans-Hexadec-2-enoyl-[acp] + NADPH + H+ (R04970, EC 1.3.1.10). Catalysed by enoyl-[acyl-carrier protein] reductase I: Rcas_3406.

Reaction sequence 2 (genes listed for only part of it)
1) Acetyl-CoA => Malonyl-CoA. ATP + Acetyl-CoA + HCO3- <=> ADP + Orthophosphate + Malonyl-CoA (R00742, EC 6.4.1.2). Catalysed by acetyl-CoA carboxylase, biotin carboxylase subunit: Rcas_2882, Rcas_2931, Rcas_2955; acetyl-CoA carboxylase carboxyl transferase subunit alpha: Rcas_1151, Rcas_2928; acetyl-CoA carboxylase carboxyl transferase subunit beta: Rcas_1152, Rcas_2927; acetyl-CoA carboxylase biotin carboxyl carrier protein: Rcas_2899; acetyl-CoA/propionyl-CoA/long-chain acyl-CoA carboxylase, biotin carboxylase, biotin carboxyl carrier protein: Rcas_4290.
2) Malonyl-CoA => Malonyl-[acyl-carrier protein]. Malonyl-CoA + Acyl-carrier protein <=> CoA + Malonyl-[acyl-carrier protein] (R01626, EC 2.3.1.39). Catalysed by [acyl-carrier-protein] S-malonyltransferase: Rcas_1491.
3) From the substrate of step 1: Acetyl-CoA => Acetyl-[acyl-carrier protein]. Reaction R01624. No gene is listed for this step.
4) Acetyl-[acyl-carrier protein] + Malonyl-[acyl-carrier protein] => Acetoacetyl-[acp]. Reaction R04355 (Rcas_0379, Rcas_1492, Rcas_4277, Rcas_4432), as in step 1 of reaction sequence 1.
- Alternative to steps 3-4: Acetyl-CoA + Malonyl-[acyl-carrier protein] => Acetoacetyl-[acp]. Acetyl-CoA + Malonyl-[acyl-carrier protein] <=> Acetoacetyl-[acp] + CoA + CO2 (R10707, EC 2.3.1.180). Catalysed by 3-oxoacyl-[acyl-carrier-protein] synthase III: Rcas_1803.

Reaction sequence 3 (genes listed for only part of it)
1) Palmitoyl-CoA => trans-Hexadec-2-enoyl-CoA. Palmitoyl-CoA + FAD <=> trans-Hexadec-2-enoyl-CoA + FADH2 (R01279, EC 1.3.8.7, 1.3.8.8). Catalysed by acyl-CoA dehydrogenase: Rcas_1888, Rcas_1889; long-chain-acyl-CoA dehydrogenase: Rcas_2461.
2) trans-Hexadec-2-enoyl-CoA <=> (S)-3-Hydroxyhexadecanoyl-CoA. Reaction R04738. No gene is listed for this step.
3) (S)-3-Hydroxyhexadecanoyl-CoA <=> 3-Oxopalmitoyl-CoA. (S)-3-Hydroxyhexadecanoyl-CoA + NAD+ <=> 3-Oxopalmitoyl-CoA + NADH + H+ (R04737, EC 1.1.1.35). Catalysed by 3-hydroxyacyl-CoA dehydrogenase: Rcas_1887.
4) 3-Oxopalmitoyl-CoA <=> Tetradecanoyl-CoA + Acetyl-CoA. Tetradecanoyl-CoA + Acetyl-CoA <=> CoA + 3-Oxopalmitoyl-CoA (R03991, EC 2.3.1.16). Catalysed by acetyl-CoA acyltransferase: Rcas_1886, Rcas_2480.
5) Tetradecanoyl-CoA => trans-Tetradec-2-enoyl-CoA. Tetradecanoyl-CoA + FAD <=> trans-Tetradec-2-enoyl-CoA + FADH2 (R03990, EC 1.3.8.7, 1.3.8.8). Catalysed by acyl-CoA dehydrogenase: Rcas_1888, Rcas_1889; long-chain-acyl-CoA dehydrogenase: Rcas_2461.
6) trans-Tetradec-2-enoyl-CoA <=> (S)-3-Hydroxytetradecanoyl-CoA. Reaction R04740. No gene is listed for this step.
7) (S)-3-Hydroxytetradecanoyl-CoA <=> 3-Oxotetradecanoyl-CoA. (S)-3-Hydroxytetradecanoyl-CoA + NAD+ <=> 3-Oxotetradecanoyl-CoA + NADH (R04739, EC 1.1.1.35). Catalysed by 3-hydroxyacyl-CoA dehydrogenase: Rcas_1887.
8) 3-Oxotetradecanoyl-CoA <=> Lauroyl-CoA + Acetyl-CoA. Lauroyl-CoA + Acetyl-CoA <=> CoA + 3-Oxotetradecanoyl-CoA (R03858, EC 2.3.1.16). Catalysed by acetyl-CoA acyltransferase: Rcas_1886, Rcas_2480.
9) Lauroyl-CoA => 2-trans-Dodecenoyl-CoA. Lauroyl-CoA + FAD <=> 2-trans-Dodecenoyl-CoA + FADH2 (R03857, EC 1.3.8.7, 1.3.8.8). Catalysed by acyl-CoA dehydrogenase: Rcas_1888, Rcas_1889; long-chain-acyl-CoA dehydrogenase: Rcas_2461.
10) 2-trans-Dodecenoyl-CoA <=> (S)-3-Hydroxydodecanoyl-CoA. Reaction R04170. No gene is listed for this step.
11) (S)-3-Hydroxydodecanoyl-CoA <=> 3-Oxododecanoyl-CoA. (S)-3-Hydroxydodecanoyl-CoA + NAD+ <=> 3-Oxododecanoyl-CoA + NADH + H+ (R04741, EC 1.1.1.35). Catalysed by 3-hydroxyacyl-CoA dehydrogenase: Rcas_1887.
12) 3-Oxododecanoyl-CoA <=> Decanoyl-CoA + Acetyl-CoA. Decanoyl-CoA + Acetyl-CoA <=> CoA + 3-Oxododecanoyl-CoA (R04742, EC 2.3.1.16). Catalysed by acetyl-CoA acyltransferase: Rcas_1886, Rcas_2480.
13) Decanoyl-CoA => trans-Dec-2-enoyl-CoA. Decanoyl-CoA + FAD <=> trans-Dec-2-enoyl-CoA + FADH2 (R04754, EC 1.3.8.7, 1.3.8.8). Catalysed by acyl-CoA dehydrogenase: Rcas_1888, Rcas_1889; long-chain-acyl-CoA dehydrogenase: Rcas_2461.
14) trans-Dec-2-enoyl-CoA <=> (S)-Hydroxydecanoyl-CoA. Reaction R04744. No gene is listed for this step.
15) (S)-Hydroxydecanoyl-CoA <=> 3-Oxodecanoyl-CoA. (S)-Hydroxydecanoyl-CoA + NAD+ <=> 3-Oxodecanoyl-CoA + NADH + H+ (R04743, EC 1.1.1.35). Catalysed by 3-hydroxyacyl-CoA dehydrogenase: Rcas_1887.
16) 3-Oxodecanoyl-CoA <=> Octanoyl-CoA + Acetyl-CoA. Octanoyl-CoA + Acetyl-CoA <=> CoA + 3-Oxodecanoyl-CoA (R03778, EC 2.3.1.16). Catalysed by acetyl-CoA acyltransferase: Rcas_1886, Rcas_2480.
17) Octanoyl-CoA => trans-Oct-2-enoyl-CoA. Octanoyl-CoA + FAD <=> trans-Oct-2-enoyl-CoA + FADH2 (R03777, EC 1.3.8.7, 1.3.8.8). Catalysed by acyl-CoA dehydrogenase: Rcas_1888, Rcas_1889; long-chain-acyl-CoA dehydrogenase: Rcas_2461.
18) trans-Oct-2-enoyl-CoA <=> (S)-3-Hydroxyoctanoyl-CoA. Reaction R04746. No gene is listed for this step.
19) (S)-3-Hydroxyoctanoyl-CoA <=> 3-Oxooctanoyl-CoA. (S)-3-Hydroxyoctanoyl-CoA + NAD+ <=> 3-Oxooctanoyl-CoA + NADH + H+ (R04745, EC 1.1.1.35). Catalysed by 3-hydroxyacyl-CoA dehydrogenase: Rcas_1887.
20) 3-Oxooctanoyl-CoA <=> Hexanoyl-CoA + Acetyl-CoA. Hexanoyl-CoA + Acetyl-CoA <=> CoA + 3-Oxooctanoyl-CoA (R04747, EC 2.3.1.16). Catalysed by acetyl-CoA acyltransferase: Rcas_1886, Rcas_2480.
21) Hexanoyl-CoA => trans-Hex-2-enoyl-CoA. Hexanoyl-CoA + FAD <=> trans-Hex-2-enoyl-CoA + FADH2 (R04751, EC 1.3.8.1, 1.3.8.7, 1.3.8.8). Catalysed by butyryl-CoA dehydrogenase: Rcas_0583; acyl-CoA dehydrogenase: Rcas_1888, Rcas_1889; long-chain-acyl-CoA dehydrogenase: Rcas_2461.
22) trans-Hex-2-enoyl-CoA <=> (S)-Hydroxyhexanoyl-CoA. Reaction R04749. No gene is listed for this step.
23) (S)-Hydroxyhexanoyl-CoA <=> 3-Oxohexanoyl-CoA. (S)-Hydroxyhexanoyl-CoA + NAD+ <=> 3-Oxohexanoyl-CoA + NADH + H+ (R04748, EC 1.1.1.35). Catalysed by 3-hydroxyacyl-CoA dehydrogenase: Rcas_1887.
24) 3-Oxohexanoyl-CoA <=> Butanoyl-CoA + Acetyl-CoA. Acetyl-CoA + Butanoyl-CoA <=> CoA + 3-Oxohexanoyl-CoA (R01177, EC 2.3.1.16, 2.3.1.9). Catalysed by acetyl-CoA C-acetyltransferase: Rcas_0702, Rcas_0983, Rcas_3206; acetyl-CoA acyltransferase: Rcas_1886, Rcas_2480.
25) Butanoyl-CoA <=> Crotonoyl-CoA. Butanoyl-CoA + FAD <=> FADH2 + Crotonoyl-CoA (R01175, EC 1.3.8.1, 1.3.8.7). Catalysed by butyryl-CoA dehydrogenase: Rcas_0583; acyl-CoA dehydrogenase: Rcas_1888, Rcas_1889.
26) Crotonoyl-CoA <=> (S)-3-Hydroxybutanoyl-CoA. Reaction R03026. No gene is listed for this step.
27) (S)-3-Hydroxybutanoyl-CoA <=> Acetoacetyl-CoA. (S)-3-Hydroxybutanoyl-CoA + NAD+ <=> Acetoacetyl-CoA + NADH + H+ (R01975, EC 1.1.1.35). Catalysed by 3-hydroxyacyl-CoA dehydrogenase: Rcas_1887.
28) Acetoacetyl-CoA <=> Acetyl-CoA. 2 Acetyl-CoA <=> CoA + Acetoacetyl-CoA (R00238, EC 2.3.1.16, 2.3.1.9). Catalysed by acetyl-CoA C-acetyltransferase: Rcas_0702, Rcas_0983, Rcas_3206; acetyl-CoA acyltransferase: Rcas_1886, Rcas_2480.

Further reactions
- Hexadecanoic acid => Palmitoyl-CoA. ATP + Hexadecanoic acid + CoA <=> AMP + Palmitoyl-CoA + Diphosphate (R01280, EC 6.2.1.3). Catalysed by long-chain-fatty-acid---CoA ligase: Rcas_0414, Rcas_0545, Rcas_0889, Rcas_1775, Rcas_1784, Rcas_3335.
- Hexadecanoyl-[acp] => 3-Oxostearoyl-[acp]. Hexadecanoyl-[acp] + Malonyl-[acyl-carrier protein] <=> 3-Oxostearoyl-[acp] + Acyl-carrier protein + CO2 (R07762, EC 2.3.1.179). Catalysed by 3-oxoacyl-[acyl-carrier-protein] synthase II: Rcas_0379, Rcas_1492, Rcas_4277, Rcas_4432.
- 3-Oxostearoyl-[acp] => (3R)-3-Hydroxyoctadecanoyl-[acyl-carrier protein]. 3-Oxostearoyl-[acp] + NADPH + H+ <=> (3R)-3-Hydroxyoctadecanoyl-[acyl-carrier protein] + NADP+ (R07763, EC 1.1.1.100). Catalysed by 3-oxoacyl-[acyl-carrier protein] reductase: Rcas_0104, Rcas_0151, Rcas_2488, Rcas_2536, Rcas_3253, Rcas_3966.
- (3R)-3-Hydroxyoctadecanoyl-[acyl-carrier protein] => (2E)-Octadecenoyl-[acp]. (3R)-3-Hydroxyoctadecanoyl-[acyl-carrier protein] <=> (2E)-Octadecenoyl-[acp] + H2O (R07764, EC 2.3.1.-, 4.2.1.-). Catalysed by 3-hydroxyacyl-[acyl-carrier-protein] dehydratase: Rcas_2956.
- (2E)-Octadecenoyl-[acp] => Octadecanoyl-[acyl-carrier protein]. (2E)-Octadecenoyl-[acp] + NADH + H+ <=> Octadecanoyl-[acyl-carrier protein] + NAD+ (R07765, EC 1.3.1.9). Catalysed by enoyl-[acyl-carrier protein] reductase I: Rcas_3406.

The pathway described above: Fatty acid metabolism - Roseiflexus castenholzii
KEGG pathway rca01212
Class: Pathway map

Modules complete in this genome
- beta-Oxidation, acyl-CoA synthesis (M00086)
- Fatty acid biosynthesis, initiation (M00082)
- Fatty acid biosynthesis, elongation (M00083)
